AGORA2 Enterococcus faecalis T18, a genome-scale metabolic model of Enterococcus faecalis T18: subsystems with one or two reactions

1. 4-oxalocrotonate tautomerase, EC 5.3.2.6
   2-Hydroxymuconate <=> 4-Oxalocrotonate  (cytosol)
   Genes: WMY_RS14885
2. 4-carboxymuconolactone decarboxylase, EC 4.1.1.44
   2-Carboxy-2,5-dihydro-5-oxofuran-2-acetate + proton => 5-Oxo-4,5-dihydrofuran-2-acetate + Carbon dioxide  (cytosol)
   Genes: WMY_RS06150
Subsystem: Benzoate degradation

1. 4-Nitrophenyl phosphate phosphohydrolase, EC 3.1.3.1, 3.1.3.2, 3.1.3.41
   4-nitrophenyl phosphate(2-) + Water => proton + hydrogenphosphate + 4-Hydroxynitrobenzene, p-Nitrophenol  (cytosol)
   Genes: WMY_RS15630
Subsystem: Aminobenzoate degradation

1. L-ascorbate 6-phosphate lactonase, EC 3.1.1.-
   L-ascorbate-6-phosphate + Water => 3-keto-L-gulonate-6-phosphate + proton  (cytosol)
   Genes: WMY_RS08160
Subsystem: Ascorbate and aldarate metabolism

1. biotin-carboxyl-carrier-protein:carbon-dioxide ligase (ADP-forming)
   Holocarboxylase (biotin covalent bound to Lys residue of apoC) + ATP + Bicarbonate => ADP + Carboxybiotin-carboxyl-carrier protein + proton + hydrogenphosphate  (cytosol)
   Genes: WMY_RS14970 and WMY_RS16780 and unknown gene and WMY_RS14980
Subsystem: Biotin metabolism

1. Glucose-1-Phosphate Thymidylyltransferase, EC 2.7.7.24
   dTTP + D-Glucose 1-phosphate + proton => dTDP-glucose(2-) + Diphosphate  (cytosol)
   Genes: WMY_RS12540
2. DTDPglucose 4, 6-Dehydratase, EC 4.2.1.46
   dTDP-glucose(2-) => dTDP-4-dehydro-6-deoxy-alpha-D-glucose(2-) + Water  (cytosol)
   Genes: WMY_RS12530 or WMY_RS12445
Subsystem: Nucleotide sugar metabolism

1. glutamyl-tRNA reductase, EC 1.2.1.70
   L-Glutamyl-tRNA(Glu) + proton + Nicotinamide adenine dinucleotide phosphate - reduced => L-Glutamate 1-semialdehyde + Nicotinamide adenine dinucleotide phosphate + tRNA (Glu)  (cytosol)
2. Glutamyl-tRNA synthetase, EC 6.1.1.17
   ATP + L-glutamate + tRNA (Glu) => AMP + L-Glutamyl-tRNA(Glu) + Diphosphate  (cytosol)
   Genes: WMY_RS03650
Subsystem: tRNA Charging

1. GTP Cyclohydrolase I, EC 3.5.4.16
   GTP + Water => 7,8-dihydroneopterin 3-triphosphate(4-) + Formate + proton  (cytosol)
   Genes: 1169296.3.2651_1.peg
Subsystem: Tetrahydrobiopterin metabolism

1. Carboxylic Acid Dissociation, EC 4.2.1.1
   Carbon dioxide + Water <=> proton + Bicarbonate  (cytosol)
Subsystem: Miscellaneous

1. Cystathionine Gamma-Lyase, EC 4.4.1.1
   Water + selenomethionine <=> 2-Oxobutanoate + Methaneselenol + Ammonium  (cytosol)
   Genes: 1169296.3.269.peg
2. Selenophosphate Synthase, EC 2.7.9.3
   ATP + Water + Selenide => AMP + hydrogenphosphate + Selenophosphate  (cytosol)
   Genes: WMY_RS13785
Subsystem: Selenoamino acid metabolism

1. isochorismatase, EC 3.3.2.1
   Water + Isochorismate => 2,3-Dihydro-2,3-dihydroxybenzoate + Pyruvate  (cytosol)
   Genes: WMY_RS16990 or WMY_RS16150
Subsystem: Biosynthesis of siderophore group nonribosomal peptides

1. Oxaloacetate Decarboxylase, EC 1.1.1.38, 1.1.1.40, 4.1.1.-, 4.1.1.3
   proton + Oxaloacetate => Carbon dioxide + Pyruvate  (cytosol)
   Genes: WMY_RS03365 or WMY_RS03405 or WMY_RS03400 or WMY_RS03360
2. ATP:(R)-Glycerate 3-Phosphotransferase Ec:2.7.1.31
   ATP + D-glycerate => 3-Phospho-D-glycerate + ADP + proton  (cytosol)
   Genes: WMY_RS14145
Subsystem: Unassigned

1. Inorganic Diphosphatase, EC 3.6.1.1
   Water + Diphosphate => proton + 2 hydrogenphosphate  (cytosol)
   Genes: WMY_RS10150
Subsystem: Oxidative phosphorylation

1. RE1944, EC 2.3.1.65
   ATP + Lipoate <=> lipoyl-AMP(1-) + Diphosphate  (cytosol)
   Genes: WMY_RS14595 or WMY_RS05455
Subsystem: Lipoate metabolism

1. dTDP-4-dehydrorhamnose reductase, reversible, EC 1.1.1.133
   dTDP-4-dehydro-6-deoxy-L-mannose(2-) + proton + Nicotinamide adenine dinucleotide phosphate - reduced <=> dTDP-L-rhamnose + Nicotinamide adenine dinucleotide phosphate  (cytosol)
   Genes: WMY_RS12525
Subsystem: Lipopolysaccharide biosynthesis

1. Peptide-methionine thioredoxin-disulfide S-oxidoreductase
   Water + Peptide-L-methionine + Oxidized thioredoxin <=> Peptide-L-methionine (R)-S-oxide + Reduced thioredoxin  (cytosol)
   Genes: WMY_RS16475
Subsystem: Others

1. Thioredoxin reductase (EC 1.8.1.9)
   proton + Nicotinamide adenine dinucleotide phosphate - reduced + Oxidized thioredoxin <=> Nicotinamide adenine dinucleotide phosphate + Reduced thioredoxin  (cytosol)
   Genes: WMY_RS15115 or WMY_RS09160
Subsystem: Sulfur metabolism